One subsystem of AGORA2 Pseudomonas aeruginosa PADK2 CF510, a genome-scale metabolic model of Pseudomonas aeruginosa PADK2 CF510, version 2.01: 33 reactions and 46 genes.
Reactions are grouped by the subsystem they have in other AGORA2 strains.

reaction | equation | compartment | EC | gene rule | PMID
acetyl-CoA C-acyltransferase (butanoyl-CoA) (r) | Acetyl-CoA + Butanoyl-CoA <-> 3-Oxohexanoyl-CoA + CoA | cytoplasm | 2.3.1.16 | WP_003113978.1 or CF510_RS52750 or CF510_RS58065 or CF510_RS50460 or CF510_RS43320 or CF510_RS57695 or CF510_RS48565 or CF510_RS60490 or CF510_RS34130 or CF510_RS60490 or CF510_RS34130 or CF510_RS49870 or CF510_RS57695 or WP_003117712.1 or WP_003102247.1 or CF510_RS58065 or WP_003118077.1 or CF510_RS43320 or WP_003117499.1 or CF510_RS52750 or WP_003102299.1 or WP_003117415.1 or WP_003118278.1 or CF510_RS50460 or CF510_RS44665 | -
acetyl-CoA C-acyltransferase (hexanoyl-CoA) (r) | Acetyl-CoA + Hexanoyl-CoA (n-C6:0CoA) <-> 3-Oxooctanoyl-CoA + CoA | cytoplasm | 2.3.1.16 | CF510_RS52750 or WP_003113978.1 or CF510_RS58065 or CF510_RS43320 or CF510_RS50460 or CF510_RS57695 or CF510_RS60490 or CF510_RS34130 or CF510_RS48565 | -
acetyl-CoA C-acyltransferase (octanoyl-CoA) (r) | Acetyl-CoA + Octanoyl-CoA (n-C8:0CoA) <-> 3-Oxodecanoyl-CoA + CoA | cytoplasm | 2.3.1.16 | CF510_RS34130 or CF510_RS60490 or CF510_RS48565 or CF510_RS57695 or CF510_RS50460 or CF510_RS43320 or CF510_RS58065 or WP_003113978.1 or CF510_RS52750 | -
acetyl-CoA C-acyltransferase (decanoyl-CoA) (r) | Acetyl-CoA + Decanoyl-CoA (n-C10:0CoA) <-> 3-Oxododecanoyl-CoA + CoA | cytoplasm | 2.3.1.16 | CF510_RS57695 or CF510_RS48565 or CF510_RS60490 or CF510_RS34130 or CF510_RS52750 or WP_003113978.1 or CF510_RS50460 or CF510_RS43320 or CF510_RS58065 | -
acetyl-CoA C-acyltransferase (dodecanoyl-CoA) (r) | Acetyl-CoA + Dodecanoyl-CoA (n-C12:0CoA) <-> 3-Oxotetradecanoyl-CoA + CoA | cytoplasm | 2.3.1.16 | CF510_RS57695 or CF510_RS34130 or CF510_RS60490 or CF510_RS48565 or CF510_RS52750 or WP_003113978.1 or CF510_RS58065 or CF510_RS50460 or CF510_RS43320 | -
acetyl-CoA C-acyltransferase (tetradecanoyl-CoA) (r) | Acetyl-CoA + Tetradecanoyl-CoA (n-C14:0CoA) <-> 3-oxopalmitoyl-CoA(4-) + CoA | cytoplasm | 2.3.1.16 | CF510_RS52750 or WP_003113978.1 or CF510_RS43320 or CF510_RS50460 or CF510_RS58065 or CF510_RS57695 or CF510_RS34130 or CF510_RS60490 or CF510_RS48565 | -
O-Acylcarnitine acylhydrolase | H2O + O-Acylcarnitine <-> R total + L-Carnitine + H+ | cytoplasm | - | WP_003107678.1 | -
Carnitine:NAD+ 3-oxidoreductase | L-Carnitine + NAD+ <-> 3-Dehydrocarnitine + H+ + NADH | cytoplasm | - | CF510_RS46490 | -
Acetyl Coenzyme A Carboxylase | Acetyl-CoA + ATP + Bicarbonate -> ADP + H+ + Malonyl-CoA + phosphate | cytoplasm | 6.4.1.2 | CF510_RS55520 or CF510_RS55515 | -
Malonyl Coenzyme A-Acp Transacylase | acyl carrier protein + Malonyl-CoA <-> CoA + Malonyl-[acyl-carrier protein] | cytoplasm | 2.3.1.85 | CF510_RS57840 | -
Acylcoa Hydrolase, Cis, Cis-11, 14-Eicosadienoyl Coenzyme A | cis,cis-11,14-eicosadienoyl-CoA + H2O -> CoA + Cis,Cis-11,14-Eicosadienoic Acid + H+ | cytoplasm | - | WP_003117489.1 or CF510_RS49685 | -
(13Z,16Z)-Docosadi-13,16-enoyl-CoA hydrolase | (13Z,16Z)-Docosadi-13,16-enoyl-CoA + H2O <-> CoA + 13,16-Docosadienoic acid + 2 H+ | cytoplasm | - | WP_003117489.1 or CF510_RS49685 | -
fatty-acyl-ACP hydrolase | H2O + Octanoyl-ACP (n-C8:0ACP) -> acyl carrier protein + H+ + octanoate (n-C8:0) | cytoplasm | 3.1.2.21 | WP_003117489.1 or CF510_RS49685 | -
Acetyl Coenzyme A Acp Transacylase | acyl carrier protein + Acetyl-CoA <-> Acetyl-ACP + CoA | cytoplasm | 2.3.1.38 | ((CF510_RS51070 or CF510_RS51300) and (CF510_RS56865 or CF510_RS57825)) or WP_024082598.1 or WP_003111059.1 | -
fatty-acyl-ACP hydrolase | Decanoyl-ACP (n-C10:0ACP) + H2O <-> acyl carrier protein + caprate + H+ | cytoplasm | - | CF510_RS49685 or WP_003117489.1 | -
fatty-acid-CoA thioesterase (hexadecanoate) | H2O + Palmitoyl-CoA (n-C16:0CoA) -> CoA + H+ + Hexadecanoate (n-C16:0) | cytoplasm | 3.1.2.2, 3.1.2.22 | WP_003117175.1 | -
fatty-acid-CoA thioesterase (octadecanoate) | H2O + Stearoyl-CoA (n-C18:0CoA) -> CoA + H+ + octadecanoate (n-C18:0) | cytoplasm | 3.1.2.2 | WP_003117175.1 | -
fatty-acid-CoA thioesterase (octadecenoate) | H2O + Octadecenoyl-CoA (n-C18:1CoA) -> CoA + H+ + octadecenoate (n-C18:1) | cytoplasm | - | WP_003117175.1 | -
(R)-10-Hydroxystearate 10-hydro-lyase | (R)-10-Hydroxystearate <-> H2O + octadecenoate (n-C18:1) | cytoplasm | - | WP_003090995.1 or CF510_RS51760 | -
(3S)-3-Hydroxyacyl-CoA:NAD+ oxidoreductase | (S)-3-Hydroxyacyl-CoA + NAD+ <-> 3-Oxoacyl-CoA + H+ + NADH | cytoplasm | - | CF510_RS58070 or WP_003116998.1 or CF510_RS56940 or WP_003118027.1 or WP_003117498.1 or CF510_RS52745 or CF510_RS43315 or CF510_RS46490 or WP_003117711.1 | -
(S)-3-Hydroxybutanoyl-CoA:NADP+ oxidoreductase | 3-Hydroxybutanoyl-CoA + NADP+ <-> Acetoacetyl-CoA + 2 H+ + NADPH | cytoplasm | - | CF510_RS46490 or WP_003117176.1 | -
Palmitoyl Coenzyme A Hydrolase | H2O + alpha-Linolenoyl-CoA -> CoA + H+ + alpha-linolenate | cytoplasm | 3.1.2.2 | WP_003117175.1 | -
Palmitoyl Coenzyme A Hydrolase | H2O + timnodonyl coenzyme A -> CoA + H+ + timnodonic acid C20:5, n-3 | cytoplasm | 3.1.2.2 | WP_003117175.1 | -
Palmitoyl Coenzyme A Hydrolase | clupanodonyl CoA + H2O -> clupanodonic acid + CoA + H+ | cytoplasm | 3.1.2.2 | WP_003117489.1 or CF510_RS49685 | -
Palmitoyl Coenzyme A Hydrolase | cervonyl coenzyme A + H2O -> CoA + cervonic acid, C22:6 n-3 + H+ | cytoplasm | 3.1.2.2 | WP_003117175.1 | -
Palmitoyl Coenzyme A Hydrolase | 11Z,14Z,17Z-Eicosatrienoyl Coenzyme A + H2O -> 11,14,17-Eicosatrienoic acid + CoA + H+ | cytoplasm | 3.1.2.2 | CF510_RS49685 or WP_003117489.1 | -
Palmitoyl Coenzyme A Hydrolase | H2O + linoleic coenzyme A -> CoA + H+ + linoleate | cytoplasm | 3.1.2.2 | WP_003117175.1 | -
Palmitoyl Coenzyme A Hydrolase | H2O + gamma-linolenoyl-CoA(4-) -> CoA + H+ + gamma-linolenate | cytoplasm | 3.1.2.2 | WP_003117175.1 | -
Palmitoyl Coenzyme A Hydrolase | dihomo-gamma-linolenyl coenzyme A + H2O -> CoA + dihomo-gamma-linolenic acid (n-6) + H+ | cytoplasm | 3.1.2.2 | WP_003117175.1 | -
Palmitoyl Coenzyme A Hydrolase | arachidonoyl-CoA(4-) + H2O -> arachidonate + CoA + H+ | cytoplasm | 3.1.2.2 | WP_003117175.1 | -
Palmitoyl Coenzyme A Hydrolase | adrenyl coenzyme A + H2O -> adrenic acid + CoA + H+ | cytoplasm | 3.1.2.2 | CF510_RS49685 or WP_003117489.1 | -
Palmitoyl-CoA:retinol O-acyltransferase | O2 + Palmitoyl-CoA (n-C16:0CoA) + All-trans-Retinol -> Retinyl Palmitate + CoA + H2O | cytoplasm | - | CF510_RS39660 or WP_003114221.1 | -
(5-Glutamyl)-Peptide:Amino-Acid 5-Glutamyltransferase Arachidonic Acid Metabolism | H2O + leukotriene C4(2-) <-> L-glutamate + Leukotriene D4 | cytoplasm | 3.4.19.14 | WP_003104844.1 | -

Genes: WP_003113978.1, CF510_RS52750, CF510_RS58065, CF510_RS50460, CF510_RS43320, CF510_RS57695, CF510_RS48565, CF510_RS60490, CF510_RS34130, CF510_RS49870, WP_003117712.1, WP_003102247.1, WP_003118077.1, WP_003117499.1, WP_003102299.1, WP_003117415.1, WP_003118278.1, CF510_RS44665, WP_003107678.1, CF510_RS55520, CF510_RS55515, CF510_RS51070, CF510_RS51300, CF510_RS56865, CF510_RS57825, WP_024082598.1, WP_003111059.1, WP_003117489.1, CF510_RS49685, CF510_RS46490, WP_003117175.1, CF510_RS58070, WP_003116998.1, CF510_RS56940, WP_003118027.1, WP_003117498.1, CF510_RS52745, CF510_RS43315, WP_003117711.1, WP_003117176.1, WP_003090995.1, CF510_RS51760, CF510_RS57840, CF510_RS39660, WP_003114221.1, WP_003104844.1

Subsystem: Fatty acid oxidation